output_orthofinder_from_IAI1 (PaulineGHG/aucomana): folate transformations II
Organism: an organism or community that the file does not name
7 reactions and 8 genes.

reaction | equation | compartment | EC | gene rule | PMID
HOMOCYSMETB12-RXN: homocysteine-N5-methyltetrahydrofolate transmethylase, B12-dependent | L-homocysteine + a 5-methyltetrahydrofolate → L-methionine + a tetrahydrofolate | cytosol | - | c4976 | -
GCVMULTI-RXN: aminomethyltransferase, tetrahydrofolate-dependent | glycine + a tetrahydrofolate + NAD+ ⇌ a 5,10-methylenetetrahydrofolate + ammonium + CO2 + NADH | cytosol | - | (c3483) or (c3485) | -
GLYOHMETRANS-RXN: serine hydroxymethyltransferase | L-serine + a tetrahydrofolate ⇌ a 5,10-methylenetetrahydrofolate + glycine + H2O | cytosol | - | c3073 | -
METHYLENETHFDEHYDROG-NADP-RXN: bifunctional 5,10-methylene-tetrahydrofolate dehydrogenase and 5,10-methylene-tetrahydrofolate cyclohydrolase | a 5,10-methylenetetrahydrofolate + NADP+ ⇌ a 5,10-methenyltetrahydrofolate + NADPH | cytosol | - | c0645 | -
METHENYLTHFCYCLOHYDRO-RXN: bifunctional 5,10-methylene-tetrahydrofolate dehydrogenase and 5,10-methylene-tetrahydrofolate cyclohydrolase | a 5,10-methenyltetrahydrofolate + H2O ⇌ an N10-formyltetrahydrofolate + H+ | cytosol | - | c0645 | -
THYMIDYLATESYN-RXN: thymidylate synthetase | a 5,10-methylenetetrahydrofolate + dUMP → dTMP + a 7,8-dihydrofolate | cytosol | - | c3422 | -
DIHYDROFOLATEREDUCT-RXN: dihydrofolate reductase | a 7,8-dihydrofolate + NADPH + H+ → a tetrahydrofolate + NADP+ | cytosol | - | (c0058) or (c1998) | -

Genes: c0058, c1998, c3483, c3485, c3073, c4976, c0645, c3422